One subsystem of output_orthofinder_from_CFT073 (PaulineGHG/aucomana), a genome-scale metabolic model of an organism or community that the file does not name: 4 reactions and 13 genes.

1. Fumarate hydratase class II
   (S)-malate <-> H2O + fumarate  (cytosol)
   Genes: (UTI89_C1800) or (UTI89_C4715) or (UTI89_C1799)

2. Fumarate reductase 13 kDa hydrophobic protein
   a menaquinol + fumarate <-> a menaquinone + succinate  (cytosol)
   Genes: (UTI89_C4751) or (UTI89_C4753) or (UTI89_C4754) or (UTI89_C4752)

3. Succinyl-CoA synthetase
   succinate + CoA + ATP <-> succinyl-CoA + ADP + phosphate  (cytosol)
   Genes: (UTI89_C0723) or (UTI89_C4635) or (UTI89_C4634) or (UTI89_C0724)

4. NAD-dependent malic enzyme
   (S)-malate + NAD+ <-> oxaloacetate + NADH + H+  (cytosol)
   Genes: (UTI89_C3667) or (UTI89_C1697)

Subsystem: incomplete reductive TCA cycle